Pathway: Ribosome - Pseudoalteromonas sp. MM1
KEGG pathway psmm03010
Organism: Pseudoalteromonas sp. MM1 (Prokaryotes > Bacteria > other Gammaproteobacteria > Pseudoalteromonas)
Derived from the reference map by orthology, which does not show that the pathway is active here.
Class: Genetic Information Processing > Translation

Genes:
- PspMM1_r00010: 16S ribosomal RNA [K01977]
- PspMM1_r00040: 16S ribosomal RNA [K01977]
- PspMM1_r00070: 16S ribosomal RNA [K01977]
- PspMM1_r00110: 16S ribosomal RNA [K01977]
- PspMM1_r00160: 16S ribosomal RNA [K01977]
- PspMM1_r00190: 16S ribosomal RNA [K01977]
- PspMM1_r00220: 16S ribosomal RNA [K01977]
- PspMM1_r00240: 16S ribosomal RNA [K01977]
- PspMM1_r00020: 23S ribosomal RNA [K01980]
- PspMM1_r00050: 23S ribosomal RNA [K01980]
- PspMM1_r00080: 23S ribosomal RNA [K01980]
- PspMM1_r00120: 23S ribosomal RNA [K01980]
- PspMM1_r00150: 23S ribosomal RNA [K01980]
- PspMM1_r00180: 23S ribosomal RNA [K01980]
- PspMM1_r00210: 23S ribosomal RNA [K01980]
- PspMM1_r00230: 23S ribosomal RNA [K01980]
- PspMM1_r00030: 5S ribosomal RNA [K01985]
- PspMM1_r00060: 5S ribosomal RNA [K01985]
- PspMM1_r00090: 5S ribosomal RNA [K01985]
- PspMM1_r00100: 5S ribosomal RNA [K01985]
- PspMM1_r00130: 5S ribosomal RNA [K01985]
- PspMM1_r00140: 5S ribosomal RNA [K01985]
- PspMM1_r00170: 5S ribosomal RNA [K01985]
- PspMM1_r00200: 5S ribosomal RNA [K01985]
- rpsA (PspMM1_15170): 30S ribosomal protein S1 [K02945]
- rpsB (PspMM1_22080): 30S ribosomal protein S2 [K02967]
- rpsC (PspMM1_01630): 30S ribosomal protein S3 [K02982]
- rpsD (PspMM1_29930): 30S ribosomal protein S4 [K02986]
- rpsE (PspMM1_29990): 30S ribosomal protein S5 [K02988]
- rpsF (PspMM1_06690): 30S ribosomal protein S6 [K02990]
- rpsG (PspMM1_02560): 30S ribosomal protein S7 [K02992]
- rpsH (PspMM1_30020): 30S ribosomal protein S8 [K02994]
- rpsI (PspMM1_27300): 30S ribosomal protein S9 [K02996]
- rpsJ (PspMM1_01560): 30S ribosomal protein S10 [K02946]
- rpsK (PspMM1_29940): 30S ribosomal protein S11 [K02948]
- rpsL (PspMM1_02550): 30S ribosomal protein S12 [K02950]
- rpsM (PspMM1_29950): 30S ribosomal protein S13 [K02952]
- rpsN (PspMM1_30030): 30S ribosomal protein S14 [K02954]
- rpsO (PspMM1_10740): 30S ribosomal protein S15 [K02956]
- rpsP (PspMM1_10140): 30S ribosomal protein S16 [K02959]
- rpsQ (PspMM1_01660): 30S ribosomal protein S17 [K02961]
- rpsR (PspMM1_06710): 30S ribosomal protein S18 [K02963]
- rpsS (PspMM1_01610): 30S ribosomal protein S19 [K02965]
- rpsT (PspMM1_22780): 30S ribosomal protein S20 [K02968]
- rpsU (PspMM1_28390): 30S ribosomal protein S21 [K02970]
- rplA (PspMM1_02500): 50S ribosomal protein L1 [K02863]
- rplB (PspMM1_01600): 50S ribosomal protein L2 [K02886]
- rplC (PspMM1_01570): 50S ribosomal protein L3 [K02906]
- rplD (PspMM1_01580): 50S ribosomal protein L4 [K02926]
- rplE (PspMM1_30040): 50S ribosomal protein L5 [K02931]
- rplF (PspMM1_30010): 50S ribosomal protein L6 [K02933]
- rplI (PspMM1_06720): 50S ribosomal protein L9 [K02939]
- rplJ (PspMM1_02510): 50S ribosomal protein L10 [K02864]
- rplK (PspMM1_02490): 50S ribosomal protein L11 [K02867]
- rplL (PspMM1_02520): 50S ribosomal protein L7/L12 [K02935]
- rplM (PspMM1_27310): 50S ribosomal protein L13 [K02871]
- rplN (PspMM1_30060): 50S ribosomal protein L14 [K02874]
- rplO (PspMM1_29970): 50S ribosomal protein L15 [K02876]
- rplP (PspMM1_01640): 50S ribosomal protein L16 [K02878]
- rplQ (PspMM1_29910): 50S ribosomal protein L17 [K02879]
- rplR (PspMM1_30000): 50S ribosomal protein L18 [K02881]
- rplS (PspMM1_10170): 50S ribosomal protein L19 [K02884]
- rplT (PspMM1_14850): 50S ribosomal protein L20 [K02887]
- rplU (PspMM1_27980): 50S ribosomal protein L21 [K02888]
- rplV (PspMM1_01620): 50S ribosomal protein L22 [K02890]
- rplW (PspMM1_01590): 50S ribosomal protein L23 [K02892]
- rplX (PspMM1_30050): 50S ribosomal protein L24 [K02895]
- rplY (PspMM1_21590): 50S ribosomal protein L25 [K02897]
- rpmA (PspMM1_27970): 50S ribosomal protein L27 [K02899]
- rpmB (PspMM1_27730): 50S ribosomal protein L28 [K02902]
- rpmC (PspMM1_01650): 50S ribosomal protein L29 [K02904]
- rpmD (PspMM1_29980): 50S ribosomal protein L30 [K02907]
- rpmE (PspMM1_03170): 50S ribosomal protein L31 [K02909]
- rpmE2 (PspMM1_36150): 50S ribosomal protein L31 [K02909]
- rpmF (PspMM1_13350): 50S ribosomal protein L32 [K02911]
- rpmG (PspMM1_27720): 50S ribosomal protein L33 [K02913]
- rpmI (PspMM1_14840): 50S ribosomal protein L35 [K02916]
